Organism: Bos taurus
Category: Metabolic

## Reactions
1. NADH + Dihydroxyacetone phosphate + Hydrogen Ion => NAD + Glycerol 3-phosphate; catalysed by Glycerol-3-phosphate dehydrogenase [NAD(+)], cytoplasmic (GPD1)
2. Anteisopentacosanoyl-CoA + Glycerol 3-phosphate => Coenzyme A + LPA(a-25:0/0:0); catalysed by Dihydroxyacetone phosphate acyltransferase (GNPAT)
3. Transport: LPA(a-25:0/0:0) [Mitochondrial Outer Membrane] => LPA(a-25:0/0:0) [Endoplasmic Reticulum Membrane]
4. LPA(a-25:0/0:0) + Stearoyl-CoA => Coenzyme A + PA(a-25:0/18:0); catalysed by 1-acyl-sn-glycerol-3-phosphate acyltransferase alpha (AGPAT1)
5. Water + PA(a-25:0/18:0) => DG(a-25:0/18:0/0:0) + Phosphate; catalysed by Lipin 1 (LPIN1)
6. DG(a-25:0/18:0/0:0) + Anteisotridecanoyl-CoA => Coenzyme A + TG(a-25:0/18:0/a-13:0); catalysed by Diacylglycerol O-acyltransferase 1 (DGAT1)

## Linked pathways
Glycolysis via Dihydroxyacetone phosphate

## Proteins
Glycerol-3-phosphate dehydrogenase [NAD(+)], cytoplasmic (GPD1, Q5EA88); Dihydroxyacetone phosphate acyltransferase (GNPAT, A4IF87); Lipin 1 (LPIN1, E1BPE8); Diacylglycerol O-acyltransferase 1 (DGAT1, Q8MK44); 1-acyl-sn-glycerol-3-phosphate acyltransferase alpha (AGPAT1, Q95JH2)

## Metabolites
Anteisopentacosanoyl-CoA; Anteisotridecanoyl-CoA; Coenzyme A; DG(a-25:0/18:0/0:0); Dihydroxyacetone phosphate; Glycerol 3-phosphate; Hydrogen Ion; LPA(a-25:0/0:0); NAD; NADH; PA(a-25:0/18:0); Phosphate; Stearoyl-CoA; TG(a-25:0/18:0/a-13:0); Water

## Summary
A triglyceride (TG, triacylglycerol, TAG, or triacylglyceride) is an ester derived from glycerol and three fatty acids. Triglycerides are the main constituents of body fat in humans and other animals, as well as vegetable fat. They are also present in the blood to enable the bidirectional transference of adipose fat and blood glucose from the liver, and are a major component of human skin oils (Wikipedia). De novo biosynthesis of triglycerides is also known as the phosphatidic acid pathway, and it is mainly associated with the liver and adipose tissue. All membrane-localized enzymes are coloured dark green in the image. First, dihydroxyacetone phosphate (or glycerone phosphate) from glycolysis is used by the cytosolic enzyme glycerol-3-phosphate dehydrogenase [NAD(+)] to synthesize sn-glycerol 3-phosphate. Second, the mitochondrial outer membrane enzyme glycerol-3-phosphate acyltransferase esterifies an acyl-group to the sn-1 position of sn-glycerol 3-phosphate to form 1-acyl-sn-glycerol 3-phosphate (lysophosphatidic acid or LPA). The next three steps are localized to the endoplasmic reticulum membrane. The enzyme 1-acyl-sn-glycerol-3-phosphate acyltransferase converts LPA into phosphatidic acid (1,2-diacyl-sn-glycerol 3-phosphate) by esterifying an acyl-group to the sn-2 position of the glycerol backbone. Next, magnesium-dependent phosphatidate phosphatase catalyzes the conversion of phosphatidic acid into diacylglycerol. Last, the enzyme diacylglycerol O-acyltransferase synthesizes triacylglycerol from diacylglycerol and a fatty acyl-CoA.

Pathway: De Novo Triacylglycerol Biosynthesis TG(a-25:0/18:0/a-13:0) (SMP0110785, PW111828)